One subsystem of carveme_model (zimmmermann-kogadeeva-group/GEMsembler), a genome-scale metabolic model of an organism or community that the file does not name: 84 reactions and 95 genes.
The model file names no subsystems; reactions are grouped by the subsystem or pathway that their identifiers have in BiGG, VMH, KEGG or MetaCyc, so a group may be only a fragment of its pathway.

reaction | equation | compartment | EC | gene rule | PMID
Arbutin 6-phosphate glucohydrolase | Arbutin 6-phosphate + H2O -> D-Glucose 6-phosphate + Hydroquinone | cytosol | 3.2.1.86 | WP_003642544.1 or WP_011101391.1 or WP_011101914.1 or WP_011102196.1 or WP_011102204.1 | -
Phosphoglucomutase | D-Glucose 1-phosphate <-> D-Glucose 6-phosphate | cytosol | 5.4.2.2, 5.4.2.5, 5.4.2.8 | WP_003643642.1 or WP_011101166.1 or WP_011102032.1 | -
N-acetylmuramate 6-phosphate hydrolase | N-acetylmuramate 6-phosphate + H2O -> N-Acetyl-D-glucosamine 6-phosphate + D-Lactate | cytosol | 4.2.1.126 | WP_003642887.1 or WP_033098929.1 | -
N-acetylglucosamine-6-phosphate deacetylase | N-Acetyl-D-glucosamine 6-phosphate + H2O -> Acetate + D-Glucosamine 6-phosphate | cytosol | 3.5.1.25 | WP_003644997.1 | -
Glucosamine-6-phosphate deaminase | D-Glucosamine 6-phosphate + H2O -> D-Fructose 6-phosphate + Ammonium | cytosol | 3.5.99.6 | WP_003641817.1 | -
D-fructose 6-phosphate phosphatase | D-Fructose 6-phosphate + H2O -> D-Fructose + Phosphate | cytosol | - | WP_003641650.1 or WP_003643989.1 or WP_003644859.1 or WP_003646508.1 or WP_011102032.1 | -
Hexokinase (D-fructose:ATP) | ATP + D-Fructose -> ADP + D-Fructose 6-phosphate + H+ | cytosol | 2.7.1.1, 2.7.1.4 | WP_003641780.1 or WP_011102272.1 | -
Mannitol-1-phosphate 5-dehydrogenase | D-Mannitol 1-phosphate + NAD+ <-> D-Fructose 6-phosphate + H+ + NADH | cytosol | 1.1.1.17 | WP_011100927.1 | -
Mannose-6-phosphate isomerase | D-Mannose 6-phosphate <-> D-Fructose 6-phosphate | cytosol | 5.3.1.8 | WP_011101726.1 | -
Sorbitol-6-phosphate dehydrogenase | NAD+ + D-Sorbitol 6-phosphate <-> D-Fructose 6-phosphate + H+ + NADH | cytosol | 1.1.1.140 | - | -
N-acetylmannosamine 6-phosphate epimerase | N-Acetyl-D-mannosamine 6-phosphate <-> N-Acetyl-D-glucosamine 6-phosphate | cytosol | 5.1.3.9 | WP_011102227.1 | -
N-Acetylneuraminate lyase | N-Acetylneuraminate -> N-Acetyl-D-mannosamine + Pyruvate | cytosol | 4.1.3.3 | WP_003646215.1 | -
N-acetyl-D-mannosamine kinase | N-Acetyl-D-mannosamine + ATP -> N-Acetyl-D-mannosamine 6-phosphate + ADP + H+ | cytosol | 2.7.1.60 | WP_011102065.1 | -
Adenosine hydrolase | Adenosine + H2O -> Adenine + D-Ribose | cytosol | 3.2.2.1, 3.2.2.7, 3.2.2.8 | WP_011100977.1 or WP_011101926.1 | -
Ribokinase | ATP + D-Ribose -> ADP + H+ + Alpha-D-Ribose 5-phosphate | cytosol | 2.7.1.15 | WP_003641604.1 or WP_011101037.1 | -
Ribose 5-phosphate phosphatase | H2O + Alpha-D-Ribose 5-phosphate -> Phosphate + D-Ribose | cytosol | - | WP_003643989.1 or WP_003644859.1 or WP_003646508.1 or WP_011102032.1 | -
Alcohol dehydrogenase (methanol) | Methanol + NAD+ <-> Formaldehyde + H+ + NADH | cytosol | 1.1.1.244 | WP_003642307.1 | -
L-arabinose isomerase | L-Arabinose <-> L-Ribulose | cytosol | 5.3.1.4, 5.3.1.5 | WP_003642915.1 | -
L-ribulokinase (L-ribulose) | ATP + L-Ribulose -> ADP + H+ + L-Ribulose 5-phosphate | cytosol | 2.7.1.16 | WP_011102218.1 | -
L-ribulose-phosphate 4-epimerase | L-Ribulose 5-phosphate <-> D-Xylulose 5-phosphate | cytosol | 5.1.3.4 | WP_003642916.1 or WP_011101480.1 | -
6-phospho-beta-glucosidase | 6-Phospho-beta-D-glucosyl-(1,4)-D-glucose + H2O -> D-Glucose 6-phosphate + D-Glucose | cytosol | - | WP_003642544.1 or WP_011101391.1 or WP_011101914.1 or WP_011102004.1 or WP_011102196.1 or WP_011102204.1 | -
Cytidine hydrolase | Cytidine + H2O -> Cytosine + D-Ribose | cytosol | 3.2.2.3, 3.2.2.8 | WP_003644692.1 or WP_011100977.1 or WP_167325154.1 | -
Deoxyribokinase | ATP + Deoxyribose -> 2-Deoxy-D-ribose 5-phosphate + ADP + H+ | cytosol | 2.7.1.15 | WP_011101037.1 | -
Deoxyribose-phosphate aldolase | 2-Deoxy-D-ribose 5-phosphate -> Acetaldehyde + Glyceraldehyde 3-phosphate | cytosol | 4.1.2.4 | WP_011101034.1 | -
Aldehyde dehydrogenase (acetaldehyde, NAD) | Acetaldehyde + H2O + NAD+ -> Acetate + 2 H+ + NADH | cytosol | 1.2.1.3, 1.2.1.5 | WP_011100858.1 | -
Aldehyde dehydrogenase (acetaldehyde, NADP) | Acetaldehyde + H2O + NADP+ -> Acetate + 2 H+ + NADPH | cytosol | 1.2.1.-, 1.2.1.4, 1.2.1.5 | WP_003644332.1 or WP_003644885.1 | -
Glyceraldehyde-3-phosphate phosphatase | Glyceraldehyde 3-phosphate + H2O -> D-Glyceraldehyde + Phosphate | cytosol | - | WP_011102032.1 | -
Alcohol dehydrogenase (glycerol) | D-Glyceraldehyde + H+ + NADH <-> Glycerol + NAD+ | cytosol | 1.1.1.21, 1.1.1.72 | WP_003642147.1 or WP_003642307.1 or WP_003643605.1 | -
Glycerol kinase | ATP + Glycerol -> ADP + Glycerol 3-phosphate + H+ | cytosol | 2.7.1.30 | WP_003643773.1 or WP_011101174.1 | -
Glycerol-3-phosphate dehydrogenase (NADP) | Glycerol 3-phosphate + NADP+ <-> Dihydroxyacetone phosphate + H+ + NADPH | cytosol | 1.1.1.94 | WP_003646081.1 | -
Alkaline phosphatase | Dihydroxyacetone phosphate + H2O -> Dihydroxyacetone + Phosphate | cytosol | 3.1.3.1, 3.1.3.2 | WP_003641563.1 or WP_011102032.1 | -
Dihydroxyacetone phosphotransferase | Dihydroxyacetone + Phosphoenolpyruvate -> Dihydroxyacetone phosphate + Pyruvate | cytosol | 2.7.1.121 | WP_003641763.1 or (WP_003638282.1 and WP_003641762.1 and WP_003641764.1 and WP_003641765.1 and WP_003646541.1) | -
Rhamnulose-1-phosphate aldolase | L-Rhamnulose 1-phosphate <-> Dihydroxyacetone phosphate + L-Lactaldehyde | cytosol | 4.1.2.19 | WP_003642939.1 | -
Tagatose-bisphosphate aldolase | D-Tagatose 1,6-biphosphate <-> Dihydroxyacetone phosphate + Glyceraldehyde 3-phosphate | cytosol | 4.1.2.40 | - | -
Lacaldehyde reductase (S-propane-1,2-diol forming) | H+ + L-Lactaldehyde + NADH <-> (S)-Propane-1,2-diol + NAD+ | cytosol | 1.1.1.77 | WP_003642307.1 or WP_011100858.1 | -
Glycerol-3-phosphatase | Glycerol 3-phosphate + H2O -> Glycerol + Phosphate | cytosol | 3.1.3.2, 3.1.3.21 | WP_003643989.1 or WP_003644859.1 | -
D-fructose 1-phosphate phosphatase | D-Fructose 1-phosphate + H2O -> D-Fructose + Phosphate | cytosol | - | WP_003644859.1 or WP_003646508.1 or WP_011102032.1 | -
Beta-fructofuranosidase | H2O + Sucrose 6-phosphate -> D-Fructose + D-Glucose 6-phosphate | cytosol | 3.2.1.26 | WP_011100912.1 | -
Fructose-1-phosphate kinase | ATP + D-Fructose 1-phosphate -> ADP + D-Fructose 1,6-bisphosphate + H+ | cytosol | 2.7.1.56 | WP_003644568.1 | -
A-galactosidase (melibiose) | H2O + Melibiose -> D-Galactose + D-Glucose | cytosol | 3.2.1.22 | WP_011102184.1 | -
Galactokinase | ATP + D-Galactose <-> ADP + Alpha-D-Galactose 1-phosphate + H+ | cytosol | 2.7.1.6 | WP_003643061.1 | -
UDPglucose--hexose-1-phosphate uridylyltransferase | Alpha-D-Galactose 1-phosphate + UDPglucose <-> D-Glucose 1-phosphate + UDPgalactose | cytosol | 2.7.7.12 | WP_011101556.1 | -
UDPglucose 4-epimerase | UDPglucose <-> UDPgalactose | cytosol | 5.1.3.2 | WP_003643943.1 or WP_011101301.1 or WP_011102005.1 or WP_011102181.1 | -
Gamma-glutamyl-gamma-aminobutyric acid hydrolase | Gamma-glutamyl-gamma aminobutyric acid + H2O -> 4-Aminobutanoate + L-Glutamate | cytosol | 3.5.1.94 | WP_011100889.1 | -
Gamma glutamyl putrescine synthase | ATP + L-Glutamate + Putrescine -> ADP + Gamma-glutamyl-putrescine + H+ + Phosphate | cytosol | 6.3.1.11 | - | -
Gamma glutamyl putrescine oxidase | Gamma-glutamyl-putrescine + H2O + O2 -> Gamma-glutamyl-gamma-butyraldehyde + Hydrogen peroxide + Ammonium | cytosol | - | - | -
Galactitol-1-phosphate dehydrogenase | Galactitol 1-phosphate + NAD+ <-> H+ + NADH + D-Tagatose 6-phosphate | cytosol | 1.1.1.251 | WP_011101455.1 | -
Phosphofructokinase | ATP + D-Tagatose 6-phosphate -> ADP + H+ + D-Tagatose 1,6-biphosphate | cytosol | 2.7.1.11, 2.7.1.144, 2.7.1.56 | WP_003640604.1 or WP_003644568.1 | -
Phosphogluconate phosphatase | 6-Phospho-D-gluconate + H2O -> D-Gluconate + Phosphate | cytosol | - | WP_011102032.1 | -
5-keto-D-gluconate 5-reductase | D-Gluconate + NAD+ <-> 5-Dehydro-D-gluconate + H+ + NADH | cytosol | - | WP_003643078.1 | -
5-dehydro-D-gluconate reductase | 5-Dehydro-D-gluconate + H+ + NADPH -> D-Gluconate + NADP+ | cytosol | 1.1.1.69 | WP_003643078.1 | -
Hydroxypyruvate reductase (NADH) | H+ + Hydroxypyruvate + NADH -> (R)-Glycerate + NAD+ | cytosol | 1.1.1.26, 1.1.1.29, 1.1.1.81 | WP_011101156.1 | -
Ketoinositol reductase | 2-Inosose + H+ + NADPH -> Myo-Inositol + NADP+ | cytosol | - | WP_011102248.1 or WP_011102252.1 | -
Myo-Inositol:oxygen oxidoreductase | Myo-Inositol + O2 <-> D-Glucuronate + H2O + H+ | cytosol | 1.13.99.1 | - | -
B-galactosidase | H2O + Lactose -> D-Galactose + D-Glucose | cytosol | 3.2.1.108, 3.2.1.23 | WP_011102174.1 or WP_011102182.1 | -
B-galactosidase | H2O + Lactose -> D-Galactose + D-Glucose | periplasm | 3.2.1.108, 3.2.1.23 | - | -
Lyxose isomerase | L-Lyxose -> L-Xylulose | cytosol | 5.3.1.- | WP_011102237.1 | -
L-xylulokinase | ATP + L-Xylulose -> ADP + H+ + L-Xylulose 5-phosphate | cytosol | 2.7.1.53 | - | -
L-xylulose 5-phosphate 3-epimerase | L-Xylulose 5-phosphate -> L-Ribulose 5-phosphate | cytosol | 5.-.-.-, 5.1.3.22 | - | -
2-O-alpha-mannosyl-6-phosphate-D-glycerate hydrolase | H2O + 2(alpha-D-Mannosyl-6-phosphate)-D-glycerate -> (R)-Glycerate + D-Mannose 6-phosphate | cytosol | 3.2.1.170 | WP_011102268.1 | -
Mannose 6-phosphate phosphatase | H2O + D-Mannose 6-phosphate -> D-Mannose + Phosphate | cytosol | - | WP_003641650.1 or WP_003643989.1 or WP_003644859.1 or WP_003646508.1 or WP_011102032.1 | -
Hexokinase (D-mannose:ATP) | ATP + D-Mannose -> ADP + H+ + D-Mannose 6-phosphate | cytosol | 2.7.1.1, 2.7.1.7 | WP_011102225.1 | -
Phosphomannomutase | D-Mannose 1-phosphate <-> D-Mannose 6-phosphate | cytosol | 5.4.2.8 | WP_003646085.1 | -
Maltodextrin glucosidase (maltoheptaose) | H2O + Maltoheptaose -> D-Glucose + Maltohexaose | cytosol | 3.2.1.20 | WP_003641784.1 | -
Maltodextrin glucosidase (maltohexaose) | H2O + Maltohexaose -> D-Glucose + Maltopentaose | cytosol | 3.2.1.20 | WP_003641784.1 | -
Maltodextrin glucosidase (maltopentaose) | H2O + Maltopentaose -> D-Glucose + Maltotetraose | cytosol | 3.2.1.20, 3.2.1.74 | WP_003641784.1 | -
Maltodextrin glucosidase (maltotetraose) | H2O + Maltotetraose -> D-Glucose + Maltotriose | cytosol | - | WP_003641784.1 | -
Maltodextrin glucosidase (maltotriose) | H2O + Maltotriose -> D-Glucose + Maltose | cytosol | 3.2.1.20 | WP_003641784.1 or WP_011102209.1 | -
2-Oxobutanoate formate lyase | 2-Oxobutanoate + CoA -> Formate + Propanoyl-CoA | cytosol | 2.3.1.54 | WP_003642836.1 or WP_011101843.1 | -
Phosphate acetyltransferase | Phosphate + Propanoyl-CoA -> CoA + Propanoyl phosphate | cytosol | 2.3.1.222, 2.3.1.8 | WP_003641060.1 | -
Propionate kinase | ADP + Propanoyl phosphate <-> ATP + Propionate (n-C3:0) | cytosol | 2.7.2.15 | WP_003643729.1 | -
Phosphoglycolate phosphatase | 2-Phosphoglycolate + H2O -> Glycolate + Phosphate | cytosol | 3.1.3.18 | WP_003642906.1 or WP_011101186.1 or WP_011101599.1 or WP_011101613.1 or WP_011102032.1 | -
Glycolate oxidase | Glycolate + Ubiquinone-8 -> Glyoxylate + Ubiquinol-8 | cytosol | - | WP_003642933.1 or WP_011100951.1 | -
Glycolate oxidase | Glycolate + Menaquinone 8 -> Glyoxylate + Menaquinol 8 | cytosol | - | WP_003642933.1 or WP_011100951.1 | -
Glycolate oxidase | 2-Demethylmenaquinone 8 + Glycolate -> 2-Demethylmenaquinol 8 + Glyoxylate | cytosol | - | WP_003642933.1 or WP_011100951.1 | -
L-rhamnose isomerase | L-Rhamnose <-> L-Rhamnulose | cytosol | 5.3.1.14 | WP_011102237.1 | -
Rhamnulokinase | ATP + L-Rhamnulose -> ADP + H+ + L-Rhamnulose 1-phosphate | cytosol | 2.7.1.5 | WP_003642942.1 | -
Sucrose hydrolyzing enzyme | H2O + Sucrose -> D-Fructose + D-Glucose | cytosol | 2.4.1.10, 2.4.1.4, 2.4.1.9, 3.2.1.10, 3.2.1.20, 3.2.1.26, 3.2.1.48 | WP_003641784.1 or WP_011100912.1 | -
L(+)-tartrate dehydratase | L-tartrate -> H2O + Oxaloacetate | cytosol | 4.2.1.32 | WP_003596657.1 or (WP_003596657.1 and WP_011101254.1) | -
Trehalose-6-phosphate hydrolase | H2O + Alpha,alpha'-Trehalose 6-phosphate -> D-Glucose 6-phosphate + D-Glucose | cytosol | 3.2.1.122, 3.2.1.93 | WP_003641784.1 or WP_011100943.1 or WP_011102265.1 or WP_011102274.1 | -
TREP | Phosphate + Trehalose -> D-Glucose 1-phosphate + D-Glucose | cytosol | - | WP_011102206.1 | -
Uridine hydrolase | H2O + Uridine -> D-Ribose + Uracil | cytosol | 3.2.2.3 | WP_003644692.1 or WP_011100977.1 or WP_167325154.1 | -
Xylose isomerase | D-Xylose <-> D-Xylulose | cytosol | 5.3.1.5 | WP_011102192.1 | -
Xylulokinase | ATP + D-Xylulose -> ADP + H+ + D-Xylulose 5-phosphate | cytosol | 2.7.1.17 | WP_011101332.1 | -

Subsystem: Alternate Carbon Metabolism